98672.5 (emmamglass/ProbioticsAndWomensHealth): One carbon pool by folate
Organism: Arthrobacter luteolus
15 reactions and 16 genes.
The model file names no subsystems; reactions are grouped by the subsystem or pathway that their identifiers have in BiGG, VMH, KEGG or MetaCyc, so a group may be only a fragment of its pathway.
The model names genes by KEGG entries, such as lpil:LIP_0154. These are probably homologs, not this organism's own genes.

reaction | equation | compartment | EC | gene rule | PMID
rxn32228_c: 5-Formyltetrahydrofolate Cyclo-Ligase | 5-Formyltetrahydrofolate + ATP → 5-10-Methenyltetrahydrofolate + ADP + Phosphate | cytosol | 6.3.3.2 | lpil:LIP_0154 or arth:C3B78_13740 | -
rxn35343_c: N2-Formyl-N1-(5-phospho-D-ribosyl)glycinamide formyltransferase | 2 H+ + Tetrahydrofolate + N-Formyl-GAR ⇌ H2O + 5-10-Methenyltetrahydrofolate + GAR | cytosol | 2.1.2.2 | art:Arth_1088 | -
rxn35246_c: Methenyltetrahydrofolate Cyclohydrolase | H+ + 10-Formyltetrahydrofolate ⇌ H2O + 5-10-Methenyltetrahydrofolate | cytosol | 3.5.4.9 | krs:EQG70_13335 | -
rxn32777_c: Methylenetetrahydrofolate Dehydrogenase (Nadp+) | NADPH + 5-10-Methenyltetrahydrofolate ⇌ NADP + 5-10-Methylenetetrahydrofolate | cytosol | 1.5.1.5 | krs:EQG70_13335 | -
rxn35346_c: 5-Methyltetrahydrofolate:Nad+ Oxidoreductase | NADH + H+ + 5-10-Methylenetetrahydrofolate ⇌ 5-Methyltetrahydrofolate + NAD | cytosol | 1.5.1.20 | bbar:RHAL1_02630 or krs:EQG70_16165 | -
rxn31870_c: 5,10-methylenetetrahydrofolate reductase (FADH)-(NADP) | NADPH + H+ + 5-10-Methylenetetrahydrofolate ⇌ NADP + 5-Methyltetrahydrofolate | cytosol | 1.5.1.20 | bbar:RHAL1_02630 or krs:EQG70_16165 | -
rxn24149_c: RXN-6321 | H+ + 5-Formyltetrahydrofolate → H2O + 5-10-Methenyltetrahydrofolate | cytosol | 2.1.2.10 | arth:C3B78_17095 or naj:B1756_10535 | -
rxn30128_c: 10-Formyltetrahydrofolate:L-methionyl-tRNA N-formyltransferase | 10-Formyltetrahydrofolate + L-Methionyl-tRNA ⇌ N-Formylmethionyl-tRNA + H+ + Tetrahydrofolate | cytosol | 2.1.2.9 | ean:Eab7_1776 or acry:AC20117_17820 or thep:DYI95_004580 | -
rxn31923_c: Formate--Tetrahydrofolate Ligase | ATP + Formate + Tetrahydrofolate ⇌ ADP + Phosphate + 10-Formyltetrahydrofolate | cytosol | 6.3.4.3 | psul:AU252_17245 or asac:ATHSA_0965 | -
rxn12649_c: 5,6,7,8-Tetrahydrofolate:Nadp+ Oxidoreductase | Folate + 2 NADPH + 2 H+ ⇌ 2 NADP + Tetrahydrofolate | cytosol | 1.5.1.3 | mpg:Theba_0026 or acry:AC20117_01815 or dat:HRM2_08780 | -
rxn30104_c: 5,6,7,8-tetrahydrofolate:NADP+ oxidoreductase | NADP + Tetrahydrofolate ⇌ NADPH + H+ + Dihydrofolate | cytosol | 1.5.1.3 | mpg:Theba_0026 or acry:AC20117_01815 or dat:HRM2_08780 | -
rxn01601_c: Dihydrofolate:NAD+ oxidoreductase | NAD + Dihydrofolate ⇌ NADH + H+ + Folate | cytosol | 1.5.1.3 | mpg:Theba_0026 or acry:AC20117_01815 or dat:HRM2_08780 | -
rxn14120_c: 5,6,7,8-Tetrahydrofolate:NAD+ oxidoreductase | 2 NAD + Tetrahydrofolate ⇌ 2 NADH + 2 H+ + Folate | cytosol | 1.5.1.3 | mpg:Theba_0026 or acry:AC20117_01815 or dat:HRM2_08780 | -
rxn01602_c: Dihydrofolate:NADP+ oxidoreductase | NADP + Dihydrofolate ⇌ NADPH + H+ + Folate | cytosol | 1.5.1.3 | mpg:Theba_0026 or acry:AC20117_01815 or dat:HRM2_08780 | -
rxn32434_c: 5,6,7,8-Tetrahydrofolate:NAD+ oxidoreductase | NADH + H+ + Dihydrofolate ⇌ NAD + Tetrahydrofolate | cytosol | 1.5.1.3 | mpg:Theba_0026 or acry:AC20117_01815 or dat:HRM2_08780 | -